One subsystem of SRR9220554.asm1 (Gibbons-Lab/2021_microbiome_course_data), a genome-scale metabolic model of an organism or community that the file does not name: 97 reactions and 71 genes.
The model file names no subsystems; reactions are grouped by the subsystem or pathway that their identifiers have in BiGG, VMH, KEGG or MetaCyc, so a group may be only a fragment of its pathway.

reaction | equation | compartment | EC | gene rule | PMID
S-Propane-1,2-diol facilitated transport | (S)-Propane-1,2-diol [extracellular space] <=> (S)-Propane-1,2-diol [cytosol] | several | - | k141_11_155 | -
Lacaldehyde reductase (S-propane-1,2-diol forming) | H+ + L-Lactaldehyde + NADH <=> (S)-Propane-1,2-diol + NAD+ | cytosol | 1.1.1.77 | k141_22_52 or k141_23_120 or k141_23_128 or k141_23_238 | -
2-dehydro-3-deoxy-D-arabinonate Aldolase | 2-dehydro-3-deoxy-D-arabinonate <=> Glycolaldehyde + Pyruvate | cytosol | - | k141_10_23 | -
N-acetylmuramate 6-phosphate hydrolase | N-acetylmuramate 6-phosphate + H2O => N-Acetyl-D-glucosamine 6-phosphate + D-Lactate | cytosol | 4.2.1.126 | - | -
N-acetylglucosamine-6-phosphate deacetylase | N-Acetyl-D-glucosamine 6-phosphate + H2O => Acetate + D-Glucosamine 6-phosphate | cytosol | 3.5.1.25 | k141_3_27 | -
Glucosamine-6-phosphate deaminase | D-Glucosamine 6-phosphate + H2O => D-Fructose 6-phosphate + Ammonium | cytosol | 3.5.99.6 | k141_3_28 | -
D-fructose 6-phosphate phosphatase | D-Fructose 6-phosphate + H2O => D-Fructose + Phosphate | cytosol | - | k141_22_167 or k141_22_243 | -
Hexokinase (D-fructose:ATP) | ATP + D-Fructose => ADP + D-Fructose 6-phosphate + H+ | cytosol | 2.7.1.1, 2.7.1.4 | k141_11_161 or k141_3_30 or k141_3_34 | -
Mannitol-1-phosphate 5-dehydrogenase | D-Mannitol 1-phosphate + NAD+ <=> D-Fructose 6-phosphate + H+ + NADH | cytosol | 1.1.1.17 | - | -
Mannose-6-phosphate isomerase | D-Mannose 6-phosphate <=> D-Fructose 6-phosphate | cytosol | 5.3.1.8 | k141_14_100 or k141_14_57 | -
Sorbitol-6-phosphate dehydrogenase | NAD+ + D-Sorbitol 6-phosphate <=> D-Fructose 6-phosphate + H+ + NADH | cytosol | 1.1.1.140 | - | -
Xylose isomerase | D-Glucose <=> D-Fructose | cytosol | 5.3.1.5 | k141_23_215 | -
N-acetylmannosamine 6-phosphate epimerase | N-Acetyl-D-mannosamine 6-phosphate <=> N-Acetyl-D-glucosamine 6-phosphate | cytosol | 5.1.3.9 | - | -
Adenosine hydrolase | Adenosine + H2O => Adenine + D-Ribose | cytosol | 3.2.2.1, 3.2.2.7, 3.2.2.8 | k141_23_119 | -
Ribokinase | ATP + D-Ribose => ADP + H+ + Alpha-D-Ribose 5-phosphate | cytosol | 2.7.1.15 | k141_11_161 | -
Phosphopentomutase | Alpha-D-Ribose 1-phosphate <=> Alpha-D-Ribose 5-phosphate | cytosol | 5.4.2.2, 5.4.2.7 | k141_10_40 or k141_23_293 | -
Ribose 5-phosphate phosphatase | H2O + Alpha-D-Ribose 5-phosphate => Phosphate + D-Ribose | cytosol | - | k141_22_167 or k141_22_243 | -
Alcohol dehydrogenase (methanol) | Methanol + NAD+ <=> Formaldehyde + H+ + NADH | cytosol | 1.1.1.244 | k141_22_52 or k141_23_128 or k141_23_238 | -
Alcohol dehydrogenase (glycerol) | D-Glyceraldehyde + H+ + NADH <=> Glycerol + NAD+ | cytosol | 1.1.1.21, 1.1.1.72 | k141_22_52 or k141_23_120 or k141_23_238 or k141_23_338 | -
Alcohol dehydrogenase (butanol) | Butanol + NAD+ <=> Butanal + H+ + NADH | cytosol | 1.1.1.- | k141_23_238 or k141_23_338 | -
Aldehyde dehydrogenase (butanal, NAD) | Butanal + H2O + NAD+ => Butyrate (n-C4:0) + 2 H+ + NADH | cytosol | - | - | -
Aldehyde dehydrogenase (phenylacetaldehyde, NAD) | H2O + NAD+ + Phenylacetaldehyde <=> 2 H+ + NADH + Phenylacetic acid | cytosol | 1.2.1.39, 1.2.1.5 | - | -
N-acetyl-D-mannosamine kinase | N-Acetyl-D-mannosamine + ATP => N-Acetyl-D-mannosamine 6-phosphate + ADP + H+ | cytosol | 2.7.1.60 | k141_23_204 or k141_23_222 or k141_3_34 | -
L-arabinose isomerase | L-Arabinose <=> L-Ribulose | cytosol | 5.3.1.4, 5.3.1.5 | k141_11_95 | -
L-ribulokinase (L-ribulose) | ATP + L-Ribulose => ADP + H+ + L-Ribulose 5-phosphate | cytosol | 2.7.1.16 | k141_11_97 | -
L-ribulose-phosphate 4-epimerase | L-Ribulose 5-phosphate <=> D-Xylulose 5-phosphate | cytosol | 5.1.3.4 | k141_11_96 or k141_22_127 | -
L-ascorbate 6-phosphate lactonase | L-ascorbate-6-phosphate + H2O => 3-keto-L-gulonate-6-phosphate + H+ | cytosol | 3.1.1.- | - | -
3-keto-L-gulonate 6-phosphate decarboxylase | 3-keto-L-gulonate-6-phosphate + H+ => CO2 + L-Xylulose 5-phosphate | cytosol | 4.1.1.85 | - | -
L-xylulose 5-phosphate 3-epimerase | L-Xylulose 5-phosphate => L-Ribulose 5-phosphate | cytosol | 5.-.-.-, 5.1.3.22 | - | -
3,5-cyclic-nucleotide phosphodiesterase | Cyclic diguanosine monophosphate + H2O => 5-Phosphoguanylyl(3->5)guanosine + H+ | cytosol | - | k141_11_82 or k141_23_239 or k141_23_66 | -
Cytidine hydrolase | Cytidine + H2O => Cytosine + D-Ribose | cytosol | 3.2.2.3, 3.2.2.8 | k141_23_119 | -
Diacetylchitobiose-6-phosphate hydrolase | Diacetylchitobiose-6-phosphate + H2O => N-Acetyl-D-glucosamine 6-phosphate + N-Acetyl-D-glucosamine | cytosol | - | - | -
Dihydroxyacetone phosphotransferase | Dihydroxyacetone + Phosphoenolpyruvate => Dihydroxyacetone phosphate + Pyruvate | cytosol | 2.7.1.121 | k141_23_489 | -
L-fuculose 1-phosphate aldolase | L-Fuculose 1-phosphate <=> Dihydroxyacetone phosphate + L-Lactaldehyde | cytosol | 4.1.2.17 | k141_11_96 | -
Glycerol-3-phosphate dehydrogenase (NADP) | Glycerol 3-phosphate + NADP+ <=> Dihydroxyacetone phosphate + H+ + NADPH | cytosol | 1.1.1.94 | k141_23_471 | -
Lacaldehyde reductase (S-propane-1,2-diol forming) | H+ + L-Lactaldehyde + NADPH => (S)-Propane-1,2-diol + NADP+ | cytosol | - | k141_22_52 | -
2,5-diketo-D-gluconate reductase | 2,5-diketo-D-gluconate + H+ + NADPH => 2-Dehydro-L-gulonate + NADP+ | cytosol | - | k141_11_84 or k141_23_438 | -
2-Dehydro-L-gulonate reductase to gluconate (NADH) | 2-Dehydro-L-gulonate + H+ + NADH => D-Gluconate + NAD+ | cytosol | - | - | -
Gluconokinase | ATP + D-Gluconate => 6-Phospho-D-gluconate + ADP + H+ | cytosol | 2.7.1.12 | k141_11_97 or k141_23_463 | -
Phosphogluconate phosphatase | 6-Phospho-D-gluconate + H2O => D-Gluconate + Phosphate | cytosol | - | k141_19_28 | -
Deoxyribokinase | ATP + Deoxyribose => 2-Deoxy-D-ribose 5-phosphate + ADP + H+ | cytosol | 2.7.1.15 | k141_11_161 | -
Phosphopentomutase 2 (deoxyribose) | 2-Deoxy-D-ribose 1-phosphate <=> 2-Deoxy-D-ribose 5-phosphate | cytosol | 5.4.2.7 | - | -
D-fructose 1-phosphate phosphatase | D-Fructose 1-phosphate + H2O => D-Fructose + Phosphate | cytosol | - | k141_22_167 or k141_22_243 | -
Beta-fructofuranosidase | H2O + Sucrose 6-phosphate => D-Fructose + D-Glucose 6-phosphate | cytosol | 3.2.1.26 | k141_22_409 | -
Phosphoglucomutase | D-Glucose 1-phosphate <=> D-Glucose 6-phosphate | cytosol | 5.4.2.2, 5.4.2.5, 5.4.2.8 | k141_10_40 or k141_19_28 or k141_23_293 | -
Glycerol 2-phosphate phosphatase (periplasmic) | Glycerol 2-phosphate + H2O => Glycerol + Phosphate | periplasm | 3.1.3.19 | k141_19_21 | -
A-galactosidase (melibiose) | H2O + Melibiose => D-Galactose + D-Glucose | cytosol | 3.2.1.22 | k141_11_44 or k141_16_19 | -
Galactokinase | ATP + D-Galactose <=> ADP + Alpha-D-Galactose 1-phosphate + H+ | cytosol | 2.7.1.6 | k141_11_1 | -
UDPglucose--hexose-1-phosphate uridylyltransferase | Alpha-D-Galactose 1-phosphate + UDPglucose <=> D-Glucose 1-phosphate + UDPgalactose | cytosol | 2.7.7.12 | k141_11_2 | -
Maltodextrin phosphorylase (maltopentaose) | Maltopentaose + Phosphate <=> D-Glucose 1-phosphate + Maltotetraose | cytosol | 2.4.1.1 | k141_20_44 | -
Maltodextrin phosphorylase (maltohexaose) | Maltohexaose + Phosphate <=> D-Glucose 1-phosphate + Maltopentaose | cytosol | 2.4.1.1 | k141_20_44 | -
Maltodextrin phosphorylase (maltoheptaose) | Maltoheptaose + Phosphate <=> D-Glucose 1-phosphate + Maltohexaose | cytosol | 2.4.1.1 | k141_20_44 | -
Amylomaltase (maltohexaose) | Maltose + Maltohexaose => D-Glucose + Maltoheptaose | cytosol | 2.4.1.25 | k141_19_13 or k141_23_347 | -
Maltodextrin glucosidase (maltoheptaose) | H2O + Maltoheptaose => D-Glucose + Maltohexaose | cytosol | 3.2.1.20 | k141_11_44 or k141_16_5 or k141_19_14 | -
Maltodextrin glucosidase (maltohexaose) | H2O + Maltohexaose => D-Glucose + Maltopentaose | cytosol | 3.2.1.20 | k141_11_44 or k141_16_5 or k141_19_14 | -
Amylomaltase (maltopentaose) | Maltose + Maltopentaose => D-Glucose + Maltohexaose | cytosol | 2.4.1.25 | k141_19_13 or k141_23_347 | -
Maltodextrin glucosidase (maltopentaose) | H2O + Maltopentaose => D-Glucose + Maltotetraose | cytosol | 3.2.1.20, 3.2.1.74 | k141_11_44 or k141_16_5 or k141_19_14 | -
Amylomaltase (maltotetraose) | Maltose + Maltotetraose => D-Glucose + Maltopentaose | cytosol | 2.4.1.25 | k141_19_13 or k141_23_347 | -
Maltodextrin glucosidase (maltotetraose) | H2O + Maltotetraose => D-Glucose + Maltotriose | cytosol | - | k141_11_44 or k141_16_5 or k141_19_14 | -
Amylomaltase (maltotriose) | Maltose + Maltotriose => D-Glucose + Maltotetraose | cytosol | 2.4.1.25 | k141_19_13 or k141_23_347 | -
Maltodextrin glucosidase (maltotriose) | H2O + Maltotriose => D-Glucose + Maltose | cytosol | 3.2.1.20 | k141_11_44 or k141_16_5 or k141_19_14 | -
Maltose trehalose isomerase | Trehalose <=> Maltose | cytosol | 5.4.99.16 | k141_16_5 or k141_16_7 or k141_19_6 | -
UDPglucose 4-epimerase | UDPglucose <=> UDPgalactose | cytosol | 5.1.3.2 | k141_11_179 or k141_23_249 | -
Galactitol-1-phosphate dehydrogenase | Galactitol 1-phosphate + NAD+ <=> H+ + NADH + D-Tagatose 6-phosphate | cytosol | 1.1.1.251 | - | -
Glucuronate isomerase (D-glucuronate) | D-Glucuronate <=> D-Fructuronate | cytosol | 5.3.1.12 | - | -
Mannonate oxidoreductase | D-Mannonate + NAD+ <=> D-Fructuronate + H+ + NADH | cytosol | 1.1.1.57 | - | -
3-hydroxyadipyl-CoA dehydrogenase (NAD+) | (3S)-3-Hydroxyadipyl-CoA + NAD+ <=> H+ + NADH + 3-Oxoadipyl-CoA | cytosol | 1.1.1.157, 1.1.1.35 | k141_14_147 | -
Hydroxypyruvate isomerase | Hydroxypyruvate <=> 2-Hydroxy-3-oxopropanoate | cytosol | 5.3.1.22 | - | -
Hydroxypyruvate reductase (NADH) | H+ + Hydroxypyruvate + NADH => (R)-Glycerate + NAD+ | cytosol | 1.1.1.26, 1.1.1.29, 1.1.1.81 | k141_22_359 or k141_22_364 or k141_23_350 | -
Hydroxypyruvate reductase (NADPH) | H+ + Hydroxypyruvate + NADPH => (R)-Glycerate + NADP+ | cytosol | 1.1.1.79, 1.1.1.81 | k141_22_359 or k141_23_350 | -
B-galactosidase | H2O + Lactose => D-Galactose + D-Glucose | cytosol | 3.2.1.108, 3.2.1.23 | k141_17_22 or k141_17_39 or k141_18_1 or k141_19_37 or k141_23_168 | -
B-galactosidase | H2O + Lactose => D-Galactose + D-Glucose | periplasm | 3.2.1.108, 3.2.1.23 | k141_17_35 | -
Malate decarboxylating oxidoreductase (decarboxylating) | D-Malate + NAD+ => CO2 + NADH + Pyruvate | cytosol | 1.1.1.83 | k141_11_10 | -
3-Methylbutanoyl-CoA:(acceptor) 2,3-oxidoreductase | FAD + Isovaleryl-CoA <=> 3-Methylbut-2-enoyl-CoA + FADH2 | cytosol | 1.3.8.4, 1.3.8.7, 1.3.99.10 | - | -
2-methylcitrate dehydratase | 2-Methylcitrate => Cis-2-Methylaconitate + H2O | cytosol | 4.2.1.79 | - | -
2-methylisocitrate dehydratase | Cis-2-Methylaconitate + H2O <=> Methylisocitrate | cytosol | 4.2.1.99 | k141_22_300 | -
Methylmalonyl-CoA decarboxylase | H+ + (S)-Methylmalonyl-CoA => CO2 + Propanoyl-CoA | cytosol | 4.1.1.41, 4.1.1.9 | k141_23_407 | -
Phosphate acetyltransferase | Phosphate + Propanoyl-CoA => CoA + Propanoyl phosphate | cytosol | 2.3.1.222, 2.3.1.8 | k141_14_130 | -
Propionate kinase | ADP + Propanoyl phosphate <=> ATP + Propionate (n-C3:0) | cytosol | 2.7.2.15 | k141_14_129 | -
D-mannonate hydrolyase | D-Mannonate => 2-Dehydro-3-deoxy-D-gluconate + H2O | cytosol | 4.2.1.8 | - | -
2-dehydro-3-deoxygluconokinase | 2-Dehydro-3-deoxy-D-gluconate + ATP => 2-Dehydro-3-deoxy-D-gluconate 6-phosphate + ADP + H+ | cytosol | 2.7.1.178, 2.7.1.45 | k141_22_343 | -
2-Oxobutanoate formate lyase | 2-Oxobutanoate + CoA => Formate + Propanoyl-CoA | cytosol | 2.3.1.54 | k141_22_239 or (k141_22_238 and k141_22_239) | -
Formyl-CoA Transferase | Formyl-CoA(4-) + Oxalate <=> Formate + Oxalyl-CoA | cytosol | 2.8.3.16 | k141_11_121 | -
Oxalyl-CoA decarboxylase | H+ + Oxalyl-CoA => CO2 + Formyl-CoA(4-) | cytosol | 4.1.1.8 | k141_11_123 | -
Phosphoglycolate phosphatase | 2-Phosphoglycolate + H2O => Glycolate + Phosphate | cytosol | 3.1.3.18 | k141_19_28 or k141_22_167 | -
Phosphomannomutase | D-Mannose 1-phosphate <=> D-Mannose 6-phosphate | cytosol | 5.4.2.8 | k141_10_40 or k141_14_100 or k141_23_293 | -
Mannose 6-phosphate phosphatase | H2O + D-Mannose 6-phosphate => D-Mannose + Phosphate | cytosol | - | k141_22_243 | -
Hexokinase (D-mannose:ATP) | ATP + D-Mannose => ADP + H+ + D-Mannose 6-phosphate | cytosol | 2.7.1.1, 2.7.1.7 | k141_3_30 | -
Propane-1,2-diol:NADP+ 1-oxidoreductase | H+ + D-Lactaldehyde + NADPH => (R)-Propane-1,2-diol + NADP+ | cytosol | 1.1.1 | k141_11_84 or k141_22_52 | -
Ribose 5-phosphate phosphatase | H2O + Alpha-D-Ribose 5-phosphate => Phosphate + D-Ribose | periplasm | - | k141_19_21 | -
Ribulose-5-Phosphate Phosphatase | H2O + D-Ribulose 5-phosphate => Phosphate + D-Ribulose | cytosol | - | k141_22_167 | -
Sucrose hydrolyzing enzyme | H2O + Sucrose => D-Fructose + D-Glucose | cytosol | 2.4.1.10, 2.4.1.4, 2.4.1.9, 3.2.1.10, 3.2.1.20, 3.2.1.26, 3.2.1.48 | k141_16_5 or k141_22_409 | -
Taurine dioxygenase | 2-Oxoglutarate + O2 + Taurine => Aminoacetaldehyde + CO2 + H+ + Sulfite + Succinate | cytosol | 1.14.11.17 | - | -
Trehalose-6-phosphate hydrolase | H2O + Alpha,alpha'-Trehalose 6-phosphate => D-Glucose 6-phosphate + D-Glucose | cytosol | 3.2.1.122, 3.2.1.93 | k141_16_5 | -
Uridine hydrolase | H2O + Uridine => D-Ribose + Uracil | cytosol | 3.2.2.3 | k141_23_119 | -
Xylose isomerase | D-Xylose <=> D-Xylulose | cytosol | 5.3.1.5 | k141_23_215 | -
Xylulokinase | ATP + D-Xylulose => ADP + H+ + D-Xylulose 5-phosphate | cytosol | 2.7.1.17 | k141_11_97 or k141_23_205 | -

Genes: k141_11_155, k141_10_23, k141_23_119, k141_3_27, k141_22_52, k141_23_128, k141_23_238, k141_23_120, k141_23_338, k141_19_13, k141_23_347, k141_23_204, k141_23_222, k141_3_34, k141_11_95, k141_11_82, k141_23_239, k141_23_66, k141_22_343, k141_23_489, k141_11_84, k141_23_438, k141_11_161, k141_22_167, k141_22_243, k141_11_96, k141_22_409, k141_11_121, k141_19_21, k141_23_471, k141_3_28, k141_11_1, k141_11_44, k141_16_19, k141_11_97, k141_23_463, k141_19_28, k141_14_147, k141_3_30, k141_22_359, k141_22_364, k141_23_350, k141_17_22, k141_17_39, k141_18_1, k141_19_37, k141_23_168, k141_17_35, k141_11_10, k141_14_100, k141_14_57, k141_22_300, k141_16_5, k141_19_14, k141_20_44, k141_23_407, k141_16_7, k141_19_6, k141_22_239, k141_22_238, k141_11_123, k141_10_40, k141_23_293, k141_14_129, k141_14_130, k141_22_127, k141_11_179, k141_23_249, k141_11_2, k141_23_215, k141_23_205

Subsystem: Alternate Carbon Metabolism